SRR9220570.asm1 (Gibbons-Lab/2021_microbiome_course_data), a genome-scale metabolic model of an organism or community that the file does not name: subsystems with one or two reactions
The model file names no subsystems; reactions are grouped by the subsystem or pathway that their identifiers have in BiGG, VMH, KEGG or MetaCyc, so a group may be only a fragment of its pathway.

Pantothenate and CoA biosynthesis
- 2-Dehydropantoate <=> 3-Methyl-2-oxobutanoate + Formaldehyde in the cytosol. 2-dehydropantoate formaldehyde-lyase (3-methyl-2-oxobutanoate-forming) (EC 2.1.2.11, 4.1.2.12), no gene assigned.

Benzoate degradation
- CoA + 3-Oxoadipyl-CoA => Acetyl-CoA + Succinyl-CoA in the cytosol. 3-oxoadipyl-CoA thiolase (EC 2.3.1.16, 2.3.1.174), no gene assigned.
- 4-Carboxymuconolactone + H+ => 5-Oxo-4,5-dihydrofuran-2-acetate + CO2 in the cytosol. 4 carboxymuconolactone decarboxylase (EC 4.1.1.44), encoded by k141_29_383.

Aminosugars metabolism
- N-Acetyl-D-glucosamine 6-phosphate <=> N-Acetyl-D-glucosamine 1-phosphate in the cytosol. Phosphoacetylglucosamine mutase (EC 5.4.2.3), encoded by k141_12_3.

Riboflavin metabolism
- FMN C17H19N4O9P + H2O => Phosphate + Riboflavin C17H20N4O6 in the cytosol. Acid phosphatase (FMN) (EC 3.1.3.102, 3.1.3.2), encoded by k141_19_336 or k141_9_21.
- 2 5 Diamino 6 hydroxy 4 5 phosphoribosylamino pyrimidine + H2O + H+ => 5-Amino-6-(5'-phosphoribosylamino)uracil + Ammonium in the cytosol. Diaminohydroxyphosphoribosylaminopyrimidine deaminase, encoded by k141_19_365.

Selenoamino acid metabolism
- O-Acetyl-L-serine + Selenide => Acetate + Selenocysteine in the cytosol. O3-Acetyl-L-serine acetate-lyase (adding hydrogen sulfide), cytosol (EC 2.5.1.47), encoded by k141_29_16.
- NADPH + Selenocysteine => L-Alanine + NADP+ + Selenide in the cytosol. Selenocysteine lyase (nadph), encoded by k141_29_279.

Alternate Carbon, Butanediol Metabolism
- R Acetoin + CoA + NAD+ => Acetaldehyde + Acetyl-CoA + H+ + NADH in the cytosol. Acetoin dehydrogenase, encoded by k141_29_393.

Nucleotides
- DAMP + DATP <=> 2 DADP in the cytosol. Adenylate kinase (d form), encoded by k141_19_284.

Coenzymes and prosthetic groups
- 5-amino-1-(5-phospho-D-ribosyl)imidazole + H2O => 4-Amino-5-hydroxymethyl-2-methylpyrimidine + Glycolaldehyde + 0.5 O2 + Phosphate in the cytosol. 4 amino 5 hydroxymethyl 2 methylpyrimidine synthetase, encoded by k141_29_339.

Amino acid metabolism: Cysteine and Methionine metabolism
- O Acetyl L homoserine + Hydrogen sulfide => Acetate + L-Homocysteine + H+ in the cytosol. O-aceytlhomoserine thiol lyase, encoded by k141_28_38 or k141_29_155.

IMP Biosynthesis
- 5-amino-1-(5-phospho-D-ribosyl)imidazole + CO2 <=> 5-amino-1-(5-phospho-D-ribosyl)imidazole-4-carboxylate + H+ in the cytosol. Phosphoribosylaminoimidazole carboxylase (EC 4.1.1.21), encoded by k141_29_51 or k141_29_52 or (k141_29_51 and k141_29_52).

Stickland Reaction
- (S)-3-Methyl-2-oxopentanoate + L-Glutamate <=> 2-Oxoglutarate + L-Isoleucine in the cytosol. Branched-chain-amino-acid transaminase, encoded by k141_29_312.
- 2-Oxoglutarate + D-Alanine <=> D-Glutamate + Pyruvate in the cytosol. D-alanine transaminase (EC 2.6.1.21), encoded by k141_16_1.

Glycerolipid metabolism
- D-Glyceraldehyde + H+ + NADPH <=> Glycerol + NADP+ in the cytosol. Alcohol dehydrogenase  glycerol  NADP (EC 1.1.1.2, 1.1.1.21, 1.1.1.372, 1.1.1.72), encoded by k141_19_261 or k141_19_349 or k141_25_5.

Other Amino Acid Metabolism
- Acetamide + H2O => Acetate + Ammonium in the cytosol. Amidase (EC 3.5.1.4), encoded by k141_23_21.
- Choline + NAD+ => Betaine aldehyde + H+ + NADH in the cytosol. Choline dehydrogenase (EC 1.1.1.1), encoded by k141_19_261 or k141_19_349.

Phenylalanine, tyrosine and tryptophan biosynthesis
- Chorismate + Ammonium => Anthranilate + H2O + H+ + Pyruvate in the cytosol. Anthranilate synthase 2 (EC 4.1.3.27), encoded by k141_13_52 or k141_29_462 or (k141_13_52 and k141_29_462).

Cofactor and Prosthetic Group Biosynthesis, Pantothenate and CoA Biosynthesis
- ATP + H+ + Pantetheine 4'-phosphate => Dephospho-CoA + Diphosphate in the cytosol. ATP:pantetheine-4'-phosphate adenylyltransferase (EC 2.7.7.3), encoded by k141_19_159.

Alanine, aspartate and glutamate metabolism
- L-Aspartate + H+ => L-Alanine + CO2 in the cytosol. Aspartate 4-decarboxylase (EC 4.1.1.12), encoded by k141_9_260.

Cell Envelope Biosynthesis, Cellulose Metabolism
- Cellobiose + H2O => 2 D-Glucose in the periplasm. Beta glucosidase  periplasmic, encoded by k141_9_234.

Other function
- Choline + FAD => Betaine aldehyde + FADH2 in the cytosol. Choline dehydrogenase  FAD dependent (EC 1.1.99.1), encoded by k141_29_58.

Carbon metabolism
- Carbon monoxide + 2 Oxidized ferredoxin + H2O <=> CO2 + 2 Reduced ferredoxin + 2 H+ in the cytosol. MNXR26399, no gene assigned.

Heavy Metal Tolerance
- Copper [cytosol] + H+ [periplasm] + Potassium [periplasm] => Copper [periplasm] + H+ [cytosol] + Potassium [cytosol]. Copper  Cu2  transport out via proton antiport  periplasm, encoded by k141_9_144.

Membrane bioenergetics
- 2 H+ [cytosol] + Menaquinol 7 [cytosol] + 0.5 O2 [cytosol] => H2O [cytosol] + 2 H+ [extracellular space] + Menaquinone 7 [cytosol]. Menaquinol oxidase  71 protons, encoded by k141_23_69.

Alternate Carbon and Nitrogen source, D Amino acids Metabolism
- FAD + H2O + D-Methionine => 2-keto-4-methylthiobutyrate + FADH2 + Ammonium in the cytosol. D Amino acid dehydrogenase  D met, no gene assigned.

One carbon pool by folate
- 7,8-Dihydrofolate + H+ + NADH => NAD+ + 5,6,7,8-Tetrahydrofolate in the cytosol. Dihydrofolate reductase (NAD+) (EC 1.5.1.3), encoded by k141_19_334.
- S Aminomethyldihydrolipoylprotein CH6NS2X + 5,6,7,8-Tetrahydrofolate => Dihydrolipolprotein H2S2X + 5,10-Methylenetetrahydrofolate + Ammonium in the cytosol. Glycine cleavage complex (EC 2.1.2.10), encoded by k141_5_45.

NAD Metabolism
- Deamino-NAD+ + H2O => AMP + 2 H+ + Nicotinate D-ribonucleotide in the cytosol. Deamino-NAD+ nucleotidohydrolase (EC 3.6.1.22, 3.6.1.9), encoded by k141_5_44.
- ATP + Deamino-NAD+ + L-Glutamine + H2O => AMP + L-Glutamate + H+ + NAD+ + Diphosphate in the cytosol. Nicotinate-mononucleotide adenylyltransferase (EC 6.3.5.1), encoded by k141_9_19.

Pyrimidine catabolism
- 5,6-dihydrouracil + NADP+ <=> H+ + NADPH + Uracil in the cytosol. Dihydrouracil dehydrogenase (NADP) (EC 1.3.1.2), encoded by k141_29_336.

Methionine Salvage
- 2,3-diketo-5-methylthio-1-phosphopentane + H2O => 1,2-Dihydroxy-5-(methylthio)pent-1-en-3-one + Phosphate in the cytosol. Enolase-phosphatase E1 (EC 3.1.3.77), no gene assigned.

Cholesterol metabolism
- Farnesyl diphosphate + Isopentenyl diphosphate => Geranylgeranyl diphosphate + Diphosphate in the cytosol. Farnesyltranstransferase (EC 2.5.1.29), encoded by k141_9_194 or k141_9_50.
- Acetoacetyl-CoA + Acetyl-CoA + H2O => CoA + H+ + Hydroxymethylglutaryl CoA in the cytosol. Hydroxymethylglutaryl CoA synthase (EC 2.3.3.10), no gene assigned.

Lysine degradation
- Glutaryl-CoA mitochondria <=> Crotonoyl-CoA + CO2 + H+ in the cytosol. GCDH, no gene assigned.

Alternate Carbon, Ascorbate and Aldarate Metabolism
- D-Glucuronate + H2O + NAD+ <=> D-Glucarate + 2 H+ + NADH in the cytosol. Glucoronate dehydrogenase, no gene assigned.

Glucan Metabolism
- Beta-1,3/1,4-glucan (Barley, n=4, Glc beta1->3,4 Glc) + 3 H2O => 4 D-Glucose in the cytosol. Glucan hydrolysis by beta-1,4- and beta-1,3 glucosidase, encoded by k141_9_230 or k141_9_234.
- Beta-1,3/1,4-glucan (Barley, n=6, Glc beta1->3,4 Glc) + 5 H2O => 6 D-Glucose in the cytosol. Glucan hydrolysis by beta-1,4- and beta-1,3 glucosidase, encoded by k141_9_230 or k141_9_234.

Glutathione metabolism
- 2 Reduced glutathione + Hydrogen peroxide => Oxidized glutathione + 2 H2O in the cytosol. Glutathione peridoxase (EC 1.11.1.9), encoded by k141_21_1.

Hydrogen production
- H+ + NADPH <=> Hydrogen + NADP+ in the cytosol. Bidirectional [NiFe] Hydrogenase (EC 1.12.1.3, 1.12.1.5), no gene assigned.

Phenylacetyl-CoA pathway
- (3S)-3-Hydroxyadipyl-CoA => Hydrogen + 3-Oxoadipyl-CoA in the cytosol. 3-hydroxyadipyl-CoA dehydrogenase, encoded by k141_29_239.

Sulfite metabolism
- Mercaptopyruvate + Sulfite => Pyruvate + Thiosulfate in the cytosol. 3-Mercaptopyruvate:Cyanide Sulfurtransferase, no gene assigned.

Citrate cycle (TCA cycle)
- Isocitrate + NAD+ <=> 2-Oxoglutarate + CO2 + NADH in the cytosol. Isocitrate dehydrogenase (NAD) (EC 1.1.1.286, 1.1.1.41), encoded by k141_5_48.

Fatty acid elongation
- Acetyl-CoA + 20 H+ + 7 Malonyl CoA + 14 NADPH => 7 CO2 + 8 CoA + 6 H2O + Hexadecanoate (n-C16:0) + 14 NADP+ in the cytosol. B-ketoacyl synthetase (palmitate, n-C16:0) (EC 2.3.1.41, 2.3.1.85), encoded by k141_29_317.

L-alpha-aminoadipic acid (L-AAA) biosynthesis
- 2-Oxoglutarate + L-Lysine <=> L 2 Aminoadipate 6 semialdehyde + L-Glutamate in the cytosol. R00457, no gene assigned.

Laminarine Metabolism
- H2O + Laminaribiose => 2 D-Glucose in the cytosol. Laminaribiase, encoded by k141_9_230 or k141_9_234.

Mannan Metabolism
- H2O + Mannotriose (beta-1,4) => D-Mannose + Mannobiose (beta-1,4) in the cytosol. Mannase, no gene assigned.
- H2O + Mannobiose (beta-1,4) => 2 D-Mannose in the cytosol. Mannase, no gene assigned.

Alternate Carbon
- D-Mannose <=> D-Glucose in the cytosol. Manose epimerase, encoded by k141_9_126.

Terpenoid backbone biosynthesis
- 2-C-methyl-D-erythritol 2,4-cyclodiphosphate + Reduced ferredoxin + H+ <=> Oxidized ferredoxin + 1-hydroxy-2-methyl-2-(E)-butenyl 4-diphosphate + H2O in the cytosol. MECDPDH4E, encoded by k141_9_197.
- 2-C-methyl-D-erythritol 2,4-cyclodiphosphate + NADPH => 1-hydroxy-2-methyl-2-(E)-butenyl 4-diphosphate + H2O + NADP+ in the cytosol. 2C-methyl-D-erythritol 2,4 cyclodiphosphate dehydratase, encoded by k141_9_197.

Cysteine and methionine metabolism
- L-Methionine <=> D-Methionine in the cytosol. METRR, no gene assigned.

Cofactor biosynthesis: Folate biosynthesis
- 2 H+ + 5,10-Methylenetetrahydrofolate + NADPH => 5-Methyltetrahydrofolate + NADP+ in the cytosol. 5, 10 methylenetetrahydrofolate reductase NADPH (EC 1.5.1.20), encoded by k141_29_329.

Nicotinate and nicotinamide metabolism
- H+ + Nicotinate + 5-Phospho-alpha-D-ribose 1-diphosphate <=> Nicotinate D-ribonucleotide + Diphosphate in the cytosol. NAPRTase (rev) (EC 2.4.2.11), encoded by k141_19_165.
- L-Aspartate + NAD+ => 2 H+ + Iminoaspartate + NADH in the cytosol. L-aspartate oxidase (EC 1.4.1.21), no gene assigned.

Channel-type facilitator
- Nitrite [cytosol] <=> Nitrite [extracellular space]. Nitrite transport, extracellular, no gene assigned.
- Zinc [extracellular space] => Zinc [cytosol]. Cation Diffusion Facilitator (Cdf) Tcdb:2.A.4.2.3, encoded by k141_29_368.

Other
- H+ + Ammonia <=> Ammonium in the cytosol. Ammomnium proton dissociation, spontaneous (no gene).

NO3 transport
- Nitrate [extracellular space] <=> Nitrate [cytosol]. Nitrate transport, extracellular, no gene assigned.

Biomass and maintenance functions
- ATP + H2O => ADP + H+ + Phosphate in the cytosol. Nucleoside-triphosphatase (ATP) (EC 3.6.1.15, 3.6.1.3, 3.6.1.5, 3.6.1.8, 3.6.3.1, 3.6.3.10, 3.6.3.11, 3.6.3.12, 3.6.3.14, 3.6.3.15, 3.6.3.16, 3.6.3.17, 3.6.3.18, 3.6.3.19, 3.6.3.2, 3.6.3.20, 3.6.3.21, 3.6.3.22, 3.6.3.23, 3.6.3.24, 3.6.3.25, 3.6.3.26, 3.6.3.27, 3.6.3.28, 3.6.3.29, 3.6.3.3, 3.6.3.30, 3.6.3.31, 3.6.3.32, 3.6.3.33, 3.6.3.34, 3.6.3.35, 3.6.3.36, 3.6.3.37, 3.6.3.38, 3.6.3.39, 3.6.3.4, 3.6.3.40, 3.6.3.41, 3.6.3.42, 3.6.3.43, 3.6.3.44, 3.6.3.46, 3.6.3.47, 3.6.3.48, 3.6.3.49, 3.6.3.5, 3.6.3.50, 3.6.3.51, 3.6.3.52, 3.6.3.53, 3.6.3.54, 3.6.3.6, 3.6.3.7, 3.6.3.8, 3.6.3.9, 3.6.4.1, 3.6.4.10, 3.6.4.11, 3.6.4.12, 3.6.4.13, 3.6.4.2, 3.6.4.3, 3.6.4.4, 3.6.4.5, 3.6.4.6, 3.6.4.7, 3.6.4.8, 3.6.4.9), encoded by k141_26_15.
- ATP + H2O => ADP + H+ + Phosphate in the cytosol. ATP maintenance requirement (EC 3.6.1.15, 3.6.1.3, 3.6.1.5), no gene assigned.

Nitrite metabolism
- Nitrate + Reduced thioredoxin => H2O + Nitrite + Oxidized thioredoxin in the cytosol. NTRARz, encoded by k141_21_1.

Ubiquinone and other terpenoid-quinone biosynthesis
- All-trans-Heptaprenyl diphosphate + Isopentenyl diphosphate => All-trans-Octaprenyl diphosphate + Diphosphate in the cytosol. R05611, no gene assigned.

ORN transport
- ATP [cytosol] + H2O [cytosol] + Ornithine [extracellular space] => ADP [cytosol] + H+ [cytosol] + Ornithine [cytosol] + Phosphate [cytosol]. Ornithine transport via ABC system (EC 3.6.3.21), encoded by k141_29_34.

TCA cycle
- ATP + Bicarbonate + Pyruvate => ADP + H+ + Oxaloacetate + Phosphate in the cytosol. Pyruvate carboxylase (EC 6.4.1.1), encoded by k141_19_191.
- Dihydrolipoamide + NAD+ => H+ + Lipoamide + NADH in the cytosol. Pyruvate dehydrogenase (dihydrolipoamide dehydrogenase) reversible (EC 1.8.1.4), encoded by k141_21_2 or k141_29_533.

Vitamin B6 metabolism
- Pyridoxamine + Pyruvate <=> L-Alanine + Pyridoxal in the cytosol. Pyridoxamine-pyruvic transaminase, no gene assigned.
- H+ + NADPH + Pyridoxal => NADP+ + Pyridoxine in the cytosol. Pyridoxine:NADP+ 4-oxidoreductase (EC 1.1.1.65), encoded by k141_19_161.

Phenylalanine metabolism
- H2O + O2 + Phenethylamine => Hydrogen peroxide + Ammonium + Phenylacetaldehyde in the cytosol. Phenethylamine oxidase (EC 1.4.3.21, 1.4.3.22, 1.4.3.4, 1.4.3.6), no gene assigned.

Aromatic Compounds Degradation, Phenylacetyl CoA Catabolom
- Phenylethyl alcohol + Pyrroloquinoline-quinone + H+ => Phenylacetaldehyde + Reduced pyrroloquinoline-quinone in the periplasm. PhenylethylalcoholPQQ oxidoreductase, no gene assigned.

Pyruvate metabolism/TCA Reactions
- Bicarbonate + Phosphoenolpyruvate => Oxaloacetate + Phosphate in the cytosol. Phosphoenolpyruvate carboxylase, encoded by k141_13_39.

Calvin cycle/Pentose phosphate pathway
- D-Fructose 6-phosphate + Phosphate => Acetyl phosphate + D-Erythrose 4-phosphate + H2O in the cytosol. Phosphoketolase (fructose-6-phosphate utilizing), encoded by k141_29_251.

Propanoate metabolism
- ATP + Bicarbonate + Propanoyl-CoA => ADP + H+ + (S)-Methylmalonyl-CoA + Phosphate in the cytosol. Propionyl-CoA carboxylase (EC 6.4.1.3), encoded by k141_19_192 or (k141_19_191 and k141_19_192).

Inorganic polyphosphates metabolism
- 47 GDP + Polyphosphate 50 => 47 GTP + Inorganic triphosphate in the cytosol. Polyphosphate utilization  GDP dependent, encoded by k141_19_55.
- 47 ATP + Inorganic triphosphate <=> 47 ADP + Polyphosphate 50 in the cytosol. Polyphosphate kinase  PolyP synthesis, encoded by k141_19_55.

CoA Biosynthesis
- D-4'-Phosphopantothenate + ATP + L-Cysteine => N-((R)-4-Phosphopantothenoyl)-L-cysteine + AMP + H+ + Diphosphate in the cytosol. 4'-Phosphopantothenate:L-cysteine ligase (EC 6.3.2.5), encoded by k141_29_10.

Translation
- Alpha-D-Ribose 5-phosphate + Uracil => H2O + Pseudouridine 5 phosphate in the cytosol. Pseudouridylate synthase, encoded by k141_22_7 or k141_9_164.

Raffinose Metabolism
- H2O + Raffinose => D-Fructose + Melibiose in the cytosol. Raffinose hydrolyzing enzyme (EC 3.2.1.26), encoded by k141_9_190.

Alternate Carbon source
- H2O + Raffinose => D-Fructose + Melibiose in the periplasm. Raffinose hydrolase (EC 3.2.1.26), encoded by k141_9_190.

Carbohydrate Metabolism
- ATP + D-Ribose => ADP + Alpha-D-Ribose 5-phosphate + H+ in the cytosol. Ribokinase reversible, encoded by k141_16_1.

Oxidoreduction of electron transfer metabolites
- H+ + NADPH + Succinyl-CoA <=> CoA + NADP+ + Succinic semialdehyde in the cytosol. Succinyl-coA reductase (NADPH) (EC 1.2.1.76), encoded by k141_19_261.

Phosphate and sulfur
- 3 H2O + Hydrogen sulfide + 3 NADP+ <=> 5 H+ + 3 NADPH + Sulfite in the cytosol. Sulfite reductase  NADPH2 (EC 1.8.1.2), no gene assigned.

Thiamin Biosynthesis
- L-Cysteine + 1-deoxy-D-xylulose + L-Tyrosine => 4-Hydroxy-benzyl alcohol + 4-Methyl-5-(2-hydroxyethyl)-thiazole + CO2 + H2O + 2 H+ + Ammonium + Pyruvate in the cytosol. THZSN, encoded by k141_19_8.

Tryptophan metabolism
- 2-Oxoglutarate + L-Tryptophan <=> L-Glutamate + Indolepyruvate in the cytosol. Tryptophan transaminase (EC 2.6.1.27), encoded by k141_19_132 or k141_19_182 or k141_21_13 or k141_9_260.

Aminosugar metabolism
- UDP-N-acetyl-D-glucosamine <=> UDP-N-acetyl-D-galactosamine in the cytosol. UDP-N-acetylglucosamine 4-epimerase (EC 5.1.3.2, 5.1.3.7), encoded by k141_19_337.

Peptidoglycan Metabolism
- Undecaprenyl-diphospho-N-acetylmuramoyl-L-alanyl-gamma-D-glutamyl-L-lysyl-D-alanyl-D-alanine + UDP-N-acetyl-D-glucosamine => H+ + Undecaprenyl-diphospho-N-acetylmuramoyl-(N-acetylglucosamine)-L-alanyl-gamma-D-glutamyl-L-lysyl-D-alanyl-D-alanine + UDP in the cytosol. UDP-N-acetylglucosamine-N-acetylmuramyl-(pentapeptide)pyrophosphoryl-undecaprenol N-acetylglucosamine transferase (EC 2.4.1.227), encoded by k141_9_129.